One subsystem of AGORA 1.03 Clostridium sp. 7_2_43FAA, a genome-scale metabolic model of Clostridium sp. 7_2_43FAA: 14 reactions and 26 genes.

1. acetylornithine transaminase, EC 2.6.1.11
   N(2)-acetyl-L-ornithine + 2-Oxoglutarate <=> 2-acetamido-5-oxopentanoate + L-glutamate(1-)  (cytosol)
   Genes: 457396.3.peg.334

2. glutamate 5-kinase, EC 2.7.2.11
   ATP + L-glutamate(1-) => ADP + L-Glutamate 5-phosphate  (cytosol)
   Genes: 457396.3.peg.3039

3. Glutamate-5-semialdehyde dehydrogenase, reversible
   L-Glutamate 5-phosphate + H+ + NADPH <=> L-Glutamate 5-semialdehyde + NADP+ + phosphate  (cytosol)
   Genes: 457396.3.peg.3040

4. ornithine transacetylase, EC 2.3.1.35
   N(2)-acetyl-L-ornithine + L-glutamate(1-) <=> N-acetyl-L-glutamate(2-) + Ornithine  (cytosol)
   Genes: 457396.3.peg.1639 or 457396.3.peg.336 or 457396.3.peg.672

5. acetylglutamate kinase, EC 2.7.2.8
   N-acetyl-L-glutamate(2-) + ATP => N-acetyl-L-gamma-glutamyl phosphate(3-) + ADP  (cytosol)
   Genes: 457396.3.peg.335

6. Adenosylmethionine decarboxylase
   S-Adenosyl-L-methionine + H+ <=> S-Adenosylmethioninamine + CO2  (cytosol)
   Genes: 457396.3.peg.733

7. arginine decarboxylase, EC 4.1.1.19
   L-argininium(1+) + H+ => agmatinium(2+) + CO2  (cytosol)
   Genes: 457396.3.peg.1041 or 457396.3.peg.888

8. Carbamate kinase
   ATP + CO2 + Ammonium => ADP + Carbamoyl phosphate + 2 H+  (cytosol)
   Genes: 457396.3.peg.674

9. N-acetylornithine carbamoyltransferase
   N(2)-acetyl-L-ornithine + Carbamoyl phosphate => N-Acetyl-L-citrulline + phosphate  (cytosol)
   Genes: 457396.3.peg.333 or 457396.3.peg.673

10. L-Erythro-4-Hydroxyglutamate:2-Oxoglutarate Aminotransferase, EC 2.6.1.23
   2-Oxoglutarate + erythro-4-hydroxy-L-glutamate(1-) => 4-hydroxy-2-oxoglutarate(2-) + L-glutamate(1-)  (cytosol)
   Genes: 457396.3.peg.1290 or 457396.3.peg.1946 or 457396.3.peg.2348 or 457396.3.peg.879

11. 2-dehydro-3-deoxy-phosphogluconate aldolase, EC 4.1.3.16, 4.1.3.42
   4-hydroxy-2-oxoglutarate(2-) <=> glyoxylate + pyruvate  (cytosol)
   Genes: 457396.3.peg.183 or 457396.3.peg.183 or 457396.3.peg.2217 or 457396.3.peg.2217 or 457396.3.peg.2220 or 457396.3.peg.2220 or 457396.3.peg.2247 or 457396.3.peg.2247 or 457396.3.peg.83 or 457396.3.peg.83

12. methylthioadenosine nucleosidase, EC 3.2.2.16, 3.2.2.9
   5-Methylthioadenosine + H2O => 5-Methylthio-D-ribose + Adenine  (cytosol)
   Genes: (457396.3.peg.1159 and 457396.3.peg.1160) or (457396.3.peg.1159 and 457396.3.peg.1160) or 457396.3.peg.3452

13. L-ProlineNADP+ 5-oxidoreductase
   NADP+ + L-proline <=> 1-Pyrroline-5-carboxylate + 2 H+ + NADPH  (cytosol)
   Genes: 457396.3.peg.3359

14. L-ProlineNAD+ 5-Oxidoreductase, EC 1.5.1.2, 1.5.99.8
   NAD+ + L-proline => 1-Pyrroline-5-carboxylate + 2 H+ + NADH  (cytosol)
   Genes: 457396.3.peg.3359

Genes: 457396.3.peg.335, 457396.3.peg.333, 457396.3.peg.673, 457396.3.peg.334, 457396.3.peg.733, 457396.3.peg.1041, 457396.3.peg.888, 457396.3.peg.674, 457396.3.peg.183, 457396.3.peg.2217, 457396.3.peg.2220, 457396.3.peg.2247, 457396.3.peg.83, 457396.3.peg.1290, 457396.3.peg.1946, 457396.3.peg.2348, 457396.3.peg.879, 457396.3.peg.3040, 457396.3.peg.3039, 457396.3.peg.1159, 457396.3.peg.1160, 457396.3.peg.3452, 457396.3.peg.1639, 457396.3.peg.336, 457396.3.peg.672, 457396.3.peg.3359

Subsystem: Arginine and proline metabolism